KBase model GCF_000260985.3, a genome-scale metabolic model of Methylophaga nitratireducenticrescens: subsystems with one or two reactions
The model file names no subsystems; reactions are grouped by the subsystem or pathway that their identifiers have in BiGG, VMH, KEGG or MetaCyc, so a group may be only a fragment of its pathway.

Biosynthesis of siderophore group nonribosomal peptides
- H2O + Isochorismate → Pyruvate + 2,3-Dihydroxy-2,3-dihydrobenzoate in the cytosol. Isochorismate pyruvate-hydrolase (EC 3.3.2.1), encoded by Q7A_RS12570 and Q7A_RS04175.

Cysteine Metabolism
- H2O + ATP + GTP + Sulfate ⇌ Phosphate + PPi + GDP + H+ + APS in the cytosol. Sulfate adenyltransferase, encoded by Q7A_RS04645 and Q7A_RS04650.
- H2S2O3 + O-Acetyl-L-serine + trdrd → Acetate + H+ + Sulfite + L-Cysteine + trdox in the cytosol. O3-acetyl-L-serine:thiosulfate 2-amino-2-carboxyethyltransferase (reducing, L-cysteine-forming) (EC 2.5.1.47, 2.5.1.49), encoded by Q7A_RS12340.

Alternate Carbon Metabolism
- H2O + LACT ⇌ D-Glucose + Galactose in the cytosol. Lactose galactohydrolase (EC 3.2.1.108, 3.2.1.23), encoded by Q7A_RS14255.
- Maltose + Maltohexaose ⇌ D-Glucose + Maltoheptaose in the cytosol. Amylomaltase (maltohexaose) (EC 2.4.1.25), encoded by Q7A_RS12415.

superpathway of (Kdo)2-lipid A biosynthesis
- D-Arabinose5-phosphate ⇌ D-Ribulose5-phosphate in the cytosol. D-arabinose-5-phosphate aldose-ketose-isomerase (EC 5.3.1.13), encoded by Q7A_RS03745.

(aminomethyl)phosphonate degradation
- H2O + PPi → 2 Phosphate + H+ in the cytosol. diphosphate phosphohydrolase (EC 3.6.1.1), encoded by Q7A_RS10895.

Lipid A-core biosynthesis (E. coli K-12)
- 3 H+ + kdo2-lipid a + ADP-L-glycero-D-manno-heptose ⇌ ADP + heptosyl-kdo2-lipidA in the cytosol. heptosyltransferase I (LPS core synthesis) (EC 2.4.-.-), encoded by Q7A_RS12060.
- ADP-L-glycero-D-manno-heptose + heptosyl-kdo2-lipidA ⇌ ADP + heptosyl-heptosyl-kdo2-lipidA in the cytosol. heptosyltransferase II (LPS core synthesis) (EC 2.-.-.-), encoded by Q7A_RS11935 and Q7A_RS11840.

Taurine and hypotaurine metabolism
- ATP + Acetate ⇌ ADP + Acetylphosphate in the cytosol. ATP:acetate phosphotransferase (EC 2.7.2.1, 2.7.2.15), encoded by Q7A_RS05130.

Transport, Vacuolar
- H2O [cytosol] → H2O [extracellular space]. H2Ot5, no gene assigned.
- L-Glutamate [extracellular space] + H+ [extracellular space] ⇌ L-Glutamate [cytosol] + H+ [cytosol]. GLUt2, encoded by Q7A_RS10690.

Inositol phosphate metabolism
- H2O + Inositol 1-phosphate → Phosphate + L-Inositol in the cytosol. 1D-myo-Inositol 1-phosphate phosphohydrolase (EC 3.1.3.25), encoded by Q7A_RS11920 and Q7A_RS06575.
- H2O + Inositol 4-phosphate → Phosphate + L-Inositol in the cytosol. 1D-myo-Inositol 4-phosphate phosphohydrolase (EC 3.1.3.25), encoded by Q7A_RS11920 and Q7A_RS06575.

Purine and Pyrimidine Biosynthesis
- S-Dihydroorotate + Menaquinone 8 → Orotate + Menaquinol 8 in the cytosol. dihydroorotic acid (menaquinone-8) (EC 1.3.3.1), encoded by Q7A_RS02105 and Q7A_RS02540.

poly(ribitol phosphate) wall teichoic acid biosynthesis I (B. subtilis)
- UDP-N-acetyl-D-mannosamine + Undecaprenyl diphospho N-acetyl-glucosamine ⇌ UDP + N-Acetyl-beta-D-mannosaminyl-1,4-N-acetyl-D- glucosaminyldiphosphoundecaprenol in the cytosol. UDP-N-acetyl-D-mannosamine:N-acetyl-beta-D-glucosaminyldiphosphoundecaprenol beta-1,4-N-acetylmannosaminyltransferase (EC 2.4.1.187), encoded by Q7A_RS06970.

Cyanoamino acid metabolism
- L-Glutamate + L-3-Cyanoalanine ⇌ H2O + gamma-Glutamyl-beta-cyanoalanine in the cytosol. (5-Glutamyl)-peptide:amino-acid 5-glutamyltransferase (EC 2.3.2.2), encoded by Q7A_RS05960.

Teichoic acid biosynthesis
- Isopentenyldiphosphate + all-trans-Hexaprenyl diphosphate → PPi + H+ + all-trans-Heptaprenyl diphosphate in the cytosol. trans-hexaprenyltranstransferase (EC 2.5.1.-, 2.5.1.30), encoded by Q7A_RS02700.

superpathway of phospholipid biosynthesis I (bacteria)
- Glycerol-3-phosphate + strcoa → CoA + 1-octadecanoyl-sn-glycerol 3-phosphate in the cytosol. acyl-CoA:sn-glycerol-3-phosphate 1-O-acyltransferase (EC 2.3.1.15), encoded by Q7A_RS01565 and Q7A_RS09770.

Peptidoglycan Metabolism
- ATP + NH3 + Undecaprenyl-diphospho-N-acetylmuramoyl-(N-acetylglucosamine)-L-alanyl-D-glutamyl-L-lysyl-D-alanyl-D-alanine → ADP + Phosphate + H+ + Undecaprenyl-diphospho-N-acetylmuramoyl-(N-acetylglucosamine)-L-alanyl-D-glutaminyl-L-lysyl-D-alanyl-D-alanine in the cytosol. Undecaprenyl-diphospho-N-acetylmuramoyl-(N-acetylglucosamine)- (EC 6.3.1.2), encoded by Q7A_RS06245.

Pentose and glucuronate interconversions
- UTP + Glucose-1-phosphate ⇌ PPi + UDP-glucose in the cytosol. UTP:alpha-D-glucose-1-phosphate uridylyltransferase (EC 2.7.7.9), encoded by Q7A_RS06740 and Q7A_RS06755.

Galactose metabolism
- ATP + D-Tagatose 6-phosphate ⇌ ADP + H+ + D-Tagatose 1,6-biphosphate in the cytosol. ATP:D-tagatose-6-phosphate 1-phosphotransferase (EC 2.7.1.11, 2.7.1.144, 2.7.1.56), encoded by Q7A_RS09950.
- UDP-glucose ⇌ UDP-galactose in the cytosol. UDPglucose 4-epimerase (EC 5.1.3.2), encoded by Q7A_RS06840 and Q7A_RS05295 and Q7A_RS06760 and Q7A_RS11610 and Q7A_RS05245.

superoxide radicals degradation
- 2 H+ + 2 O2- → O2 + H2O2 in the cytosol. Superoxide:superoxide oxidoreductase (EC 1.15.1.1), encoded by Q7A_RS09880 or Q7A_RS14005.

superpathway of chorismate metabolism
- H2O + GTP → Formate + H+ + 7,8-Dihydroneopterin 3'-triphosphate in the cytosol. GTP 7,8-8,9-dihydrolase (EC 3.5.4.16), encoded by Q7A_RS05670.
- 1-4-Dihydroxy-2-naphthoate + Farnesylfarnesylgeraniol → CO2 + PPi + 2-Demethylmenaquinol 8 in the cytosol. 1,4-dihydroxy-2-naphthoate octaprenyltransferase (EC 2.5.1.74), no gene assigned.

TCA cycle VII (acetate-producers)
- L-Malate + Ubiquinone-8 → Oxaloacetate + Ubiquinol-8 in the cytosol. FAD-dependent malate dehydrogenase (EC 1.1.5.4, 1.1.99.16), encoded by Q7A_RS10800.

Lysine degradation
- 2-Oxo-6-aminocaproate → H2O + H+ + delta1-Piperideine-2-carboxylate in the cytosol. 6-Amino-2-oxohexanoate cyclation, no gene assigned.
- L-Lysine ⇌ L-beta-Lysine in the cytosol. L-Lysine 2,3-aminomutase (EC 5.4.3.2), encoded by Q7A_RS13585.

Oxidoreduction of electron transfer metabolites
- NADH [cytosol] + 4.5 H+ [cytosol] + Ubiquinone-8 [cytosol] ⇌ NAD [cytosol] + 3.5 H+ [extracellular space] + Ubiquinol-8 [cytosol]. NADH dehydrogenase (ubiquinone-8 & 3.5 protons) (EC 1.6.5.3), encoded by Q7A_RS13845 and Q7A_RS13820 and Q7A_RS13830 and Q7A_RS13860 and Q7A_RS13850 and Q7A_RS13865 and Q7A_RS13835 and Q7A_RS13810 and Q7A_RS13825 and Q7A_RS13840 and Q7A_RS13815 and Q7A_RS13855 and Q7A_RS13875 and Q7A_RS05150 and Q7A_RS13870.

rubber biosynthesis
- Isopentenyldiphosphate + Farnesyldiphosphate → PPi + H+ + trans,trans,cis-Geranylgeranyl diphosphate in the cytosol. Farnesyl diphosphate:Isopentenyl diphosphate farnesyl cistransferase (EC 2.5.1.-), encoded by Q7A_RS05485.

glycerol degradation V
- Phosphoenolpyruvate + Glycerone ⇌ Pyruvate + Glycerone-phosphate in the cytosol. Phosphoenolpyruvate:glycerone phosphotransferase (EC 2.7.1.121), encoded by Q7A_RS12135 or Q7A_RS12145.

D-Glutamine and D-glutamate metabolism
- ATP + L-Alanine + UDP-MurNAc → ADP + Phosphate + H+ + UDP-N-acetylmuramoyl-L-alanine in the cytosol. UDP-N-acetylmuramate:L-alanine ligase (ADP-forming) (EC 6.3.2.8), encoded by Q7A_RS04885.
- ATP + D-Glutamate + UDP-N-acetylmuramoyl-L-alanine → ADP + Phosphate + H+ + UDP-N-acetylmuramoyl-L-alanyl-D-glutamate in the cytosol. UDP-N-acetylmuramoyl-L-alanine:D-glutamate ligase(ADP-forming) (EC 6.3.2.9), encoded by Q7A_RS04870.

heterolactic fermentation
- NAD + 6-Phospho-D-gluconate ⇌ NADH + CO2 + D-Ribulose5-phosphate in the cytosol. rxn11040 (EC 1.1.1.343, 1.1.1.44), encoded by Q7A_RS03650.

ATP biosynthesis
- ADP [cytosol] + Phosphate [cytosol] + 4 H+ [extracellular space] ⇌ H2O [cytosol] + ATP [cytosol] + 3 H+ [cytosol]. F(1)-ATPase (EC 3.6.3.14, 7.1.2.2), encoded by Q7A_RS01025 and Q7A_RS01040 and Q7A_RS01035 and Q7A_RS01030 and Q7A_RS01020.

adenosylcobalamin biosynthesis II (aerobic)
- S-Adenosyl-L-methionine + UroporphyrinogenIII ⇌ S-Adenosyl-homocysteine + H+ + Precorrin 1 in the cytosol. S-adenosyl-L-methionine:uroporphyrinogen-III C-methyltransferase (EC 2.1.1.107), encoded by Q7A_RS07400.
- S-Adenosyl-L-methionine + Precorrin 1 ⇌ S-Adenosyl-homocysteine + Precorrin 2 in the cytosol. S-adenosyl-L-methionine:precorrin-1 C-methyltransferase (EC 2.1.1.107), encoded by Q7A_RS07400.

Butanoate metabolism
- ATP + CoA + Acetoacetate → PPi + AMP + H+ + Acetoacetyl-CoA in the cytosol. Acetoacetate:CoA ligase (AMP-forming) (EC 6.2.1.16), encoded by Q7A_RS10615 and Q7A_RS09610.

superpathway of methylglyoxal degradation
- D-Lactate + Ubiquinone-8 → Pyruvate + Ubiquinol-8 in the cytosol. D-lactate dehydrogenase (EC 1.1.-.-, 1.1.2.4, 1.1.5.-), encoded by Q7A_RS09945.

aerobic respiration I (cytochrome c)
- NADH + H+ + Ubiquinone-8 → NAD + Ubiquinol-8 in the cytosol. dihydronicotinamide adenine dinucleotide-coenzyme Q reductase (EC 1.6.5.2, 1.6.5.3, 1.6.5.9), encoded by Q7A_RS01460 and Q7A_RS04080.
- Succinate + Ubiquinone-8 ⇌ Fumarate + Ubiquinol-8 in the cytosol. fumarate reductase complex (i.e. FRD, involved in anaerobic respiration, repressed in aerobic respiration) (EC 1.3.5.1, 1.3.99.1), encoded by Q7A_RS07560 or (Q7A_RS07565 and Q7A_RS07560).

ophiobolin F biosynthesis
- Isopentenyldiphosphate + Geranylgeranyl diphosphate → PPi + H+ + pendp in the cytosol. geranylgeranyl-diphosphate:isopentenyl-diphosphate transtransferase (EC 2.5.1.81), encoded by Q7A_RS02700.

Phenylalanine metabolism
- Pyruvate + Acetaldehyde ⇌ 4-Hydroxy-2-oxovalerate in the cytosol. 4-hydroxy-2-oxopentanoate pyruvate-lyase (acetaldehyde-forming) (EC 4.1.3.39), encoded by Q7A_RS05315 and Q7A_RS05320.
- 2-Oxoglutarate + L-Phenylalanine ⇌ L-Glutamate + Phenylpyruvate in the cytosol. L-Phenylalanine:2-oxoglutarate aminotransferase (EC 2.6.1.1, 2.6.1.5, 2.6.1.57), encoded by Q7A_RS06445 and Q7A_RS03190.

Quinone Biosynthesis
- Isopentenyldiphosphate + pendp → PPi + H+ + all-trans-Hexaprenyl diphosphate in the cytosol. PPTT (EC 2.5.1.-, 2.5.1.33), encoded by Q7A_RS02700.

Transport, extracellular
- Phosphate [extracellular space] + 3 Na+ [extracellular space] ⇌ Phosphate [cytosol] + 3 Na+ [cytosol]. phosphate transport in/out via three Na+ symporter (EC 2.A.58.-.-), encoded by Q7A_RS01350.
- Ca2+ [extracellular space] + H+ [cytosol] → Ca2+ [cytosol] + H+ [extracellular space]. calcium transport in/out via proton antiporter (EC 2.A.19.-.-), no gene assigned.

long-chain fatty acid activation
- ATP + CoA + ocdca → PPi + AMP + H+ + strcoa in the cytosol. acyl-coenzyme A ligase (EC 6.2.1.3), encoded by Q7A_RS10615 and Q7A_RS09610.
- ATP + CoA + Myristic acid → PPi + AMP + H+ + Myristoyl-CoA in the cytosol. acyl-coenzyme A ligase (EC 6.2.1.3), encoded by Q7A_RS10615 and Q7A_RS09610.

Carbon fixation pathways in prokaryotes
- Fumarate + FADH2 → FAD + Succinate + H+ in the cytosol. Succinate:(acceptor) oxidoreductase (EC 1.3.99.1), encoded by Q7A_RS07565 and Q7A_RS07560.

Channel-type facilitator
- H+ [extracellular space] + K+ [cytosol] ⇌ H+ [cytosol] + K+ [extracellular space]. potassium transport out via proton antiport (EC 2.A.37.-.-), encoded by Q7A_RS00345 or (Q7A_RS01195 and Q7A_RS08560).

Nucleotide Metabolism
- AMP + Triphosphate ⇌ ADP + PPi in the cytosol. adenylate kinase (Inorganic triphosphate), encoded by Q7A_RS14375.

Aminobenzoate degradation
- H2O + 4-Nitrophenyl phosphate → Phosphate + PNP in the cytosol. 4-Nitrophenyl phosphate phosphohydrolase (EC 3.1.3.1, 3.1.3.2, 3.1.3.41), encoded by Q7A_RS08920 and Q7A_RS07930.

superpathway of histidine, purine, and pyrimidine biosynthesis
- S-Dihydroorotate + Ubiquinone-8 → Orotate + Ubiquinol-8 in the cytosol. (S)-dihydroorotate:quinone oxidoreductase (EC 1.3.3.1, 1.3.5.2), encoded by Q7A_RS02105 and Q7A_RS02540.

Fatty Acid Degradation
- (S)-3-Hydroxybutyryl-CoA ⇌ H2O + Crotonyl-CoA in the cytosol. (S)-3-Hydroxybutanoyl-CoA hydro-lyase (EC 4.2.1.-, 4.2.1.17, 4.2.1.55), encoded by Q7A_RS03945.

Transport, Outer Membrane Porin
- K+ [extracellular space] ⇌ K+ [cytosol]. Potassium uptake (EC 1.A.1.-.-), encoded by Q7A_RS05870 and Q7A_RS02545 and Q7A_RS02370 and Q7A_RS08355.

Respiration
- NADP + H+ + Reducedferredoxin ⇌ NADPH + Oxidizedferredoxin in the cytosol. Ferredoxin:NADP+ oxidoreductase (EC 1.18.1.2), encoded by Q7A_RS05740 or Q7A_RS09550.

pentose phosphate pathway (oxidative branch) I
- NADP + D-glucose-6-phosphate ⇌ NADPH + H+ + 6-phospho-D-glucono-1-5-lactone in the cytosol. D-glucose-6-phosphate:NADP+ 1-oxidoreductase (EC 1.1.1.363, 1.1.1.49), encoded by Q7A_RS14115.

Transport, periplasmatic
- Phosphoenolpyruvate [cytosol] + CELB [extracellular space] ⇌ Pyruvate [cytosol] + cellobiose 6-phoshate [cytosol]. cellobiose transport via PEP:Pyr PTS, encoded by Q7A_RS10225 and Q7A_RS08650.

Fatty acid activation
- ATP + CoA + octadecenoate → PPi + AMP + Octadecenoyl-CoA in the cytosol. fatty-acid--CoA ligase (octadecenoate), encoded by Q7A_RS10615 and Q7A_RS09610.

Glycerolipid metabolism
- H2O + NAD + D-Glyceraldehyde → NADH + 2 H+ + Glycerate in the cytosol. D-Glyceraldehyde:NAD+ oxidoreductase (EC 1.2.1.3), encoded by Q7A_RS01935 and Q7A_RS09160.
- ATP + Glycerol → ADP + H+ + Glycerol-3-phosphate in the cytosol. ATP:glycerol 3-phosphotransferase (EC 2.7.1.30), no gene assigned.

L-leucine degradation I
- NAD + CoA + 4MOP → NADH + CO2 + Isovaleryl-CoA in the cytosol. 4-methyl-2-oxopentanoate:NAD+ oxidoreductase (CoA-mehtylpropanoylating) (EC 1.2.1.25), no gene assigned.

Valine, leucine, and isoleucine metabolism
- NAD + 2-Isopropylmalate → NADH + CO2 + 4MOP in the cytosol. 3-isopropylmalate dehydrogenase, no gene assigned.

L-isoleucine degradation I
- NAD + CoA + 3MOP → NADH + CO2 + 2-Methylbutyryl-CoA in the cytosol. (S)-3-methyl-2-oxopentanoate:NAD+ 2-oxidoreductase (CoA-methylbutanoylating) (EC 1.2.1.-, 1.2.1.25), no gene assigned.

Lipids
- 12 NADPH + Acetyl-CoA + 17 H+ + 6 Malonyl-CoA → 5 H2O + 12 NADP + 7 CoA + 6 CO2 + Myristic acid in the cytosol. b-ketoacyl synthetase (n-C14:0), no gene assigned.

Fatty acid synthesis
- 16 NADPH + 15 H+ + Acetoacetyl-ACP + 7 Malonyl-acyl-carrierprotein- → 8 H2O + 16 NADP + 7 CO2 + 7 ACP + Octadecanoyl-ACP in the cytosol. Fatty acid biosynthesis (n-C18:0), no gene assigned.

L-lysine biosynthesis I
- Pyruvate + L-Aspartate4-semialdehyde → 2 H2O + H+ + Dihydrodipicolinate in the cytosol. L-Aspartate-4-semialdehyde hydro-lyase (adding pyruvate and cyclizing) (EC 4.2.1.52), no gene assigned.

Threonine and Lysine Metabolism
- NADPH + NH3 + 2 H+ + tetrahydrodipicolinate → NADP + meso-2,6-Diaminopimelate in the cytosol. diaminopimelate dehydrogenase, no gene assigned.